# De Novo Triacylglycerol Biosynthesis TG(22:0/20:5(5Z,8Z,11Z,14Z,17Z)/22:1(13Z)) (SMP0169840)

Organism: Rattus norvegicus
Category: Metabolite Pathway / Metabolic
Propagated by homology from SMP0020014

## Summary
A triglyceride (TG, triacylglycerol, TAG, or triacylglyceride) is an ester derived from glycerol and three fatty acids. Triglycerides are the main constituents of body fat in humans and other animals, as well as vegetable fat. They are also present in the blood to enable the bidirectional transference of adipose fat and blood glucose from the liver, and are a major component of human skin oils. (Wikipedia) De novo biosynthesis of triglycerides is also known as the phosphatidic acid pathway, and it is mainly associated with the liver and adipose tissue. All membrane-localized enzymes are coloured dark green in the image. First, dihydroxyacetone phosphate (or glycerone phosphate) from glycolysis is used by the cytosolic enzyme glycerol-3-phosphate dehydrogenase [NAD(+)] to synthesize sn-glycerol 3-phosphate. Second, the mitochondrial outer membrane enzyme glycerol-3-phosphate acyltransferase esterifies an acyl-group to the sn-1 position of sn-glycerol 3-phosphate to form 1-acyl-sn-glycerol 3-phosphate (lysophosphatidic acid or LPA). The next three steps are localized to the endoplasmic reticulum membrane. The enzyme 1-acyl-sn-glycerol-3-phosphate acyltransferase converts LPA into phosphatidic acid (1,2-diacyl-sn-glycerol 3-phosphate) by esterifying an acyl-group to the sn-2 position of the glycerol backbone. Next, magnesium-dependent phosphatidate phosphatase catalyzes the conversion of phosphatidic acid into diacylglycerol. Last, the enzyme diacylglycerol O-acyltransferase synthesizes triacylglycerol from diacylglycerol and a fatty acyl-CoA.

## Proteins
Glycerol-3-phosphate dehydrogenase [NAD(+)], cytoplasmic (Gpd1, Q5I0F4)

## Metabolites
Coenzyme A; DG(22:0/20:5(5Z,8Z,11Z,14Z,17Z)/0:0); Dihydroxyacetone phosphate; Docosanoyl-CoA; Eicosapentaenoyl-CoA; Erucoyl-CoA; Glycerol 3-phosphate; Hydrogen Ion; LysoPA(22:0/0:0); NAD; NADH; PA(22:0/20:5(5Z,8Z,11Z,14Z,17Z)); Phosphate; TG(22:0/20:5(5Z,8Z,11Z,14Z,17Z)/22:1(13Z)); Water

## Reactions among these elements
1. Dihydroxyacetone phosphate + NADH => Glycerol 3-phosphate + NAD; catalyst: Glycerol-3-phosphate dehydrogenase [NAD(+)], cytoplasmic
2. Docosanoyl-CoA + Glycerol 3-phosphate => Coenzyme A + LysoPA(22:0/0:0); catalyst: Glycerol-3-phosphate acyltransferase (Gpat2)
3. LysoPA(22:0/0:0) + Eicosapentaenoyl-CoA => Coenzyme A + PA(22:0/20:5(5Z,8Z,11Z,14Z,17Z)); catalyst: 1-Acyl-sn-glycerol-3-phosphate acyltransferase
4. PA(22:0/20:5(5Z,8Z,11Z,14Z,17Z)) + Water => DG(22:0/20:5(5Z,8Z,11Z,14Z,17Z)/0:0) + Phosphate; catalyst: Phosphatidate phosphatase
5. DG(22:0/20:5(5Z,8Z,11Z,14Z,17Z)/0:0) + Erucoyl-CoA => TG(22:0/20:5(5Z,8Z,11Z,14Z,17Z)/22:1(13Z)) + Coenzyme A; catalyst: Diacylglycerol O-acyltransferase

## References
PMID 15057822, PMID 22673903